One subsystem of AGORA2 Helicobacter pylori GAM249T, a genome-scale metabolic model of Helicobacter pylori GAM249T, version 2.01: 22 reactions and 20 genes.
Reactions are grouped by the subsystem they have in other AGORA2 strains.

1. alcohol dehydrogenase (ethanol), EC 1.1.1.1, 1.1.1.71
   Ethanol + NAD+ <=> Acetaldehyde + H+ + NADH  (cytoplasm)
   Genes: WP_025454513.1 or HMPREF1410_RS02915 or HMPREF1410_RS02915 or WP_025454513.1

2. Aldehyde Dehydrogenase (Acetaldehyde, NAD), EC 1.2.1.3, 1.2.1.5
   Acetaldehyde + H2O + NAD+ => Acetate + 2 H+ + NADH  (cytoplasm)
   Genes: WP_001948427.1

3. Enolase, EC 4.2.1.11
   D-Glycerate 2-phosphate <=> H2O + Phosphoenolpyruvate  (cytoplasm)
   Genes: 1159038.3.992_3.peg

4. Fructose-Bisphosphate Aldolase, EC 4.1.2.13
   D-Fructose 1,6-bisphosphate <=> Dihydroxyacetone phosphate + Glyceraldehyde 3-phosphate  (cytoplasm)
   Genes: 1159038.3.1014_5.peg

5. Triose-Phosphate Isomerase, EC 5.3.1.1
   Dihydroxyacetone phosphate <=> Glyceraldehyde 3-phosphate  (cytoplasm)
   Genes: 1159038.3.1035_45.peg

6. Glyceraldehyde-3-Phosphate Dehydrogenase, EC 1.2.1.12, 1.2.1.59
   Glyceraldehyde 3-phosphate + NAD+ + phosphate <=> 3-Phospho-D-glyceroyl phosphate + H+ + NADH  (cytoplasm)
   Genes: 1159038.3.1109_11.peg or 1159038.3.1527_11.peg

7. Diphosphoglyceromutase, EC 5.4.2.4
   3-Phospho-D-glyceroyl phosphate <=> 2,3-bisphosphonato-D-glycerate(5-) + H+  (cytoplasm)
   Genes: HMPREF1410_RS07865

8. Phosphoglycerate Kinase, EC 2.7.2.3
   3-Phospho-D-glycerate + ATP <=> 3-Phospho-D-glyceroyl phosphate + ADP  (cytoplasm)
   Genes: 1159038.3.1528_30.peg

9. Fructose-Bisphosphatase, EC 3.1.3.11
   D-Fructose 1,6-bisphosphate + H2O => D-Fructose 6-phosphate + phosphate  (cytoplasm)
   Genes: 1159038.3.378_8.peg

10. beta-D-Glucose 6-phosphate ketol-isomerase, EC 5.3.1.9
   beta-D-glucose 6-phosphate <=> D-Fructose 6-phosphate  (cytoplasm)
   Genes: HMPREF1410_RS08200 or WP_000957620.1

11. Glucose-6-Phosphate Isomerase, EC 5.3.1.9
   D-Glucose 6-phosphate <=> D-Fructose 6-phosphate  (cytoplasm)
   Genes: 1159038.3.126_27.peg

12. Hexokinase (D-Glucose:ATP), EC 2.7.1.1, 2.7.1.2
   ATP + D-glucose => ADP + D-Glucose 6-phosphate + H+  (cytoplasm)
   Genes: HMPREF1410_RS02920 or WP_001948003.1

13. alpha-D-Glucose 6-phosphate ketol-isomerase, EC 5.3.1.9
   D-Glucose 6-phosphate <=> beta-D-glucose 6-phosphate  (cytoplasm)
   Genes: HMPREF1410_RS08200 or WP_000957620.1

14. Phosphoglucomutase, EC 5.4.2.2, 5.4.2.5, 5.4.2.8
   D-Glucose 1-phosphate <=> D-Glucose 6-phosphate  (cytoplasm)
   Genes: HMPREF1410_RS07865

15. ATPD-glucose 6-phosphotransferase, EC 2.7.1.1
   ATP + beta D-glucose => ADP + beta-D-glucose 6-phosphate + H+  (cytoplasm)
   Genes: WP_001948003.1 or HMPREF1410_RS02920

16. Phosphofructokinase, EC 2.7.1.11
   ATP + D-Tagatose 6-phosphate => ADP + H+ + D-Tagatose 1,6-biphosphate  (cytoplasm)
   Genes: WP_001948636.1

17. Phosphoglycerate Mutase, EC 5.4.2.1, 5.4.2.11, 5.4.2.12
   D-Glycerate 2-phosphate <=> 3-Phospho-D-glycerate  (cytoplasm)
   Genes: 1159038.3.282_34.peg

18. phosphoenolpyruvate synthase, EC 2.7.9.2
   ATP + H2O + Pyruvate => AMP + 2 H+ + Phosphoenolpyruvate + phosphate  (cytoplasm)
   Genes: WP_001949007.1 or HMPREF1410_RS09665

19. D-Glyceraldehyde:NAD+ Oxidoreductase Ec:1.2.1.3
   D-Glyceraldehyde + H2O + NAD+ <=> D-glycerate + 2 H+ + NADH  (cytoplasm)
   Genes: WP_001948427.1

20. pyruvate dehydrogenase (lipoamide), EC 1.2.4.1
   H+ + lipoamide + Pyruvate => S-Acetyldihydrolipoamide + CO2  (cytoplasm)

21. pyruvate dehydrogenase (dihydrolipoamide) reversible, EC 2.3.1.12
   S-Acetyldihydrolipoamide + CoA <=> Acetyl-CoA + dihydrolipoamide  (cytoplasm)

22. pyruvate dehydrogenase (dihydrolipoamide dehydrogenase), EC 1.8.1.4
   dihydrolipoamide + NAD+ => H+ + lipoamide + NADH  (cytoplasm)

Subsystem: Glycolysis/gluconeogenesis